# Flagellar assembly - Bacillus sp. H15-1
KEGG pathway bach02040
Organism: Bacillus sp. H15-1 (Prokaryotes > Bacteria > Bacilli > Bacillus)
Genes are placed on KEGG's reference pathway by orthology. The organism may not use every step.
Only part of this genome's gene assignments is listed here.
Class: Cellular Processes > Cell motility

Genes:
BSZ43_18650: flagellar hook-associated protein FlgK [K02396]
BSZ43_09095: flagellar biosynthesis protein FlhB [K02401]
fliD (BSZ43_18610): flagellar hook-associated protein 2 [K02407]
BSZ43_09025: flagellar export protein FliJ [K02413]
BSZ43_09060: flagellar motor switch protein FliM [K02416]
